A KEGG organism pathway
Organism: Burkholderia mallei FMH 23344 (Prokaryotes > Bacteria > Betaproteobacteria > Burkholderia)
Projected from a reference pathway through KEGG orthologs, so not all of it need apply to this organism.

[Interactions and regulation (reference wiring, genes placed by orthology)]
* DM51_2476 [cheA] activates cheY/DM51_2477 [cheY] and DM51_2471 [cheB] by phosphorylation.
* DM51_2471 [cheB] activates and inhibits DM51_5040 [mcp] group (DM51_5040 [mcp], DM51_2510 [mcp], DM51_686 [mcp], DM51_2780 [mcp], DM51_3896 [mcp], DM51_3911 [mcp], DM51_862 [mcp], DM51_2979 [tsr], DM51_2474 [tsr], DM51_3553 [tsr], DM51_4955 [tsr]) and DM51_3198 [aer]/DM51_61 [aer] by demethylation.
* DM51_3198 [aer]/DM51_61 [aer] activates the complex of DM51_2475 [cheW]/DM51_861 [cheW] + DM51_2476 [cheA].
* DM51_5040 [mcp] group activates the complex of DM51_2475 [cheW]/DM51_861 [cheW] + DM51_2476 [cheA].
* cheY/DM51_2477 [cheY] acts indirectly on the complex of fliN + fliM + fliG.
* cheY/DM51_2477 [cheY] dissociates from DM51_3768 [cheC]/DM51_4385 [cheC].
* DM51_3768 [cheC]/DM51_4385 [cheC] binds DM51_2472 [cheD].
* DM51_2472 [cheD] activates DM51_5040 [mcp] group and DM51_3198 [aer]/DM51_61 [aer].
* The complex of fliN + fliM + fliG acts indirectly on the complex of motA + DM51_2478 [motB].
* DM51_2473 [cheR] activates and inhibits DM51_5040 [mcp] group and DM51_3198 [aer]/DM51_61 [aer] by methylation.
* DM51_2469 [cheZ] inhibits cheY/DM51_2477 [cheY] by dephosphorylation.
* fliN inhibits cheY/DM51_2477 [cheY] by dephosphorylation.
* D-Ribose activates DM51_4352 [rbsB]/DM51_925 [rbsB].
* Dipeptide activates DM51_3072 [dppA]/DM51_2897 [dppA].
* Serine activates DM51_2979 [tsr] group (DM51_2979 [tsr], DM51_2474 [tsr], DM51_3553 [tsr], DM51_4955 [tsr]).
* DM51_2979 [tsr] group activates the complex of DM51_2475 [cheW]/DM51_861 [cheW] + DM51_2476 [cheA].

[Genes]
* DM51_5040: methyl-accepting chemotaxis (MCP) signaling domain protein [K03406]
* DM51_2510: methyl-accepting chemotaxis (MCP) signaling domain protein [K03406]
* DM51_686: hypothetical protein [K03406]
* DM51_2780: methyl-accepting chemotaxis (MCP) signaling domain protein [K03406]
* DM51_3896: methyl-accepting chemotaxis (MCP) signaling domain protein [K03406]
* DM51_3911: methyl-accepting chemotaxis (MCP) signaling domain protein [K03406]
* DM51_862: methyl-accepting chemotaxis (MCP) signaling domain protein [K03406]
* DM51_2979: hypothetical protein [K05874]
* DM51_2474: hypothetical protein [K05874]
* DM51_3553: methyl-accepting chemotaxis (MCP) signaling domain protein [K05874]
* DM51_4955: hypothetical protein [K05874]
* DM51_3198: sensory box protein [K03776]
* DM51_61: sensory box protein [K03776]
* DM51_4352: periplasmic binding domain protein [K10439]
* DM51_925: periplasmic binding domain protein [K10439]
* DM51_3072: bacterial extracellular solute-binding s, 5 Middle family protein [K12368]
* DM51_2897: bacterial extracellular solute-binding s, 5 Middle family protein [K12368]
* DM51_2476: cheW-like domain protein [K03407; EC 2.7.13.3]
* DM51_2475: cheW-like domain protein [K03408]
* DM51_861: cheW-like domain protein [K03408]
* cheY (DM51_2470): chemotaxis protein CheY [K03413]
* DM51_2477: response regulator [K03413]
* DM51_3768: cheC-like family protein [K03410]
* DM51_4385: cheC-like family protein [K03410]
* DM51_2469: chemotaxis phosphatase, CheZ family protein [K03414]
* DM51_2471: cheB methylesterase family protein [K03412; EC 3.1.1.61, 3.5.1.44]
* DM51_2472: cheD chemotactic sensory transduction family protein [K03411; EC 3.5.1.44]
* DM51_2473: cheR methyltransferase, SAM binding domain protein [K00575; EC 2.1.1.80]
* fliG (DM51_2876): flagellar motor switch protein FliG [K02410]
* fliM (DM51_2392): flagellar motor switch protein FliM [K02416]
* fliN (DM51_2391): flagellar motor switch protein FliN [K02417]
* motA (DM51_2480): flagellar motor stator protein MotA [K02556]
* DM51_2478: ompA family protein [K02557]

Name of this pathway: Bacterial chemotaxis - Burkholderia mallei FMH 23344
KEGG pathway bmaf02030
Class: Cellular Processes > Cell motility
